One subsystem of Prevotella_SEED_model (itsamit/BovineGut), a genome-scale metabolic model of an organism or community that the file does not name: 4 reactions and 22 genes.
The model file names no subsystems; reactions are grouped by the subsystem or pathway that their identifiers have in BiGG, VMH, KEGG or MetaCyc, so a group may be only a fragment of its pathway.

1. beta-D-Galactosyl-1,4-beta-D-glucosylceramide galactohydrolase, EC 3.2.1.23
   H2O + LacCer ⇌ Galactose + Glucocerebroside  (cytosol_0)
   Genes: fig|6666666.670881.peg.1651 or fig|6666666.670881.peg.2892 or fig|6666666.670881.peg.2010 or fig|6666666.670881.peg.1140 or fig|6666666.670881.peg.714 or fig|6666666.670881.peg.713 or fig|6666666.670881.peg.1679 or fig|6666666.670881.peg.1545 or fig|6666666.670881.peg.1600 or fig|6666666.670881.peg.78

2. beta-D-Galactosyl-1,4-beta-D-glucosylceramide galactohydrolase, EC 3.2.1.23
   H2O + LacCer ⇌ beta D-Galactose + Glucocerebroside  (cytosol_0)
   Genes: fig|6666666.670881.peg.1600 or fig|6666666.670881.peg.78 or fig|6666666.670881.peg.2892 or fig|6666666.670881.peg.1651 or fig|6666666.670881.peg.1679 or fig|6666666.670881.peg.1545 or fig|6666666.670881.peg.713 or fig|6666666.670881.peg.1140 or fig|6666666.670881.peg.714 or fig|6666666.670881.peg.2010

3. Sphingomyelin cholinephosphohydrolase, EC 3.1.4.12
   H2O + Sphingomyelin ⇌ H+ + Ceramide + Phosphocholine  (cytosol_0)
   Genes: fig|6666666.670881.peg.1379

4. Acylneuraminyl hydrolase, EC 3.2.1.18
   Neu5Ac + Cerebroside ⇌ H2O + GM4  (cytosol_0)
   Genes: fig|6666666.670881.peg.2910 or fig|6666666.670881.peg.2057 or fig|6666666.670881.peg.2853 or fig|6666666.670881.peg.2420 or fig|6666666.670881.peg.2040 or fig|6666666.670881.peg.422 or fig|6666666.670881.peg.2775 or fig|6666666.670881.peg.2709 or fig|6666666.670881.peg.2814 or fig|6666666.670881.peg.1909 or fig|6666666.670881.peg.1233

Genes: fig|6666666.670881.peg.1651, fig|6666666.670881.peg.2892, fig|6666666.670881.peg.2010, fig|6666666.670881.peg.1140, fig|6666666.670881.peg.714, fig|6666666.670881.peg.713, fig|6666666.670881.peg.1679, fig|6666666.670881.peg.1545, fig|6666666.670881.peg.1600, fig|6666666.670881.peg.78, fig|6666666.670881.peg.1379, fig|6666666.670881.peg.2910, fig|6666666.670881.peg.2057, fig|6666666.670881.peg.2853, fig|6666666.670881.peg.2420, fig|6666666.670881.peg.2040, fig|6666666.670881.peg.422, fig|6666666.670881.peg.2775, fig|6666666.670881.peg.2709, fig|6666666.670881.peg.2814, fig|6666666.670881.peg.1909, fig|6666666.670881.peg.1233

Subsystem: Sphingolipid metabolism